Cardiolipin Biosynthesis CL(i-13:0/a-17:0/a-17:0/25:0) (SMP0420803)

Organism: Mus musculus
Category: Metabolite Pathway / Metabolic

Description
Cardiolipin (CL) is an important component of the inner mitochondrial membrane where it constitutes about 20% of the total lipid composition. It is essential for the optimal function of numerous enzymes that are involved in mitochondrial energy metabolism (Wikipedia). Cardiolipin biosynthesis occurs mainly in the mitochondria, but there also exists an alternative synthesis route for CDP-diacylglycerol that takes place in the endoplasmic reticulum. This second route may supplement this pathway. All membrane-localized enzymes are coloured dark green in the image. First, dihydroxyacetone phosphate (or glycerone phosphate) from glycolysis is used by the cytosolic enzyme glycerol-3-phosphate dehydrogenase [NAD(+)] to synthesize sn-glycerol 3-phosphate. Second, the mitochondrial outer membrane enzyme glycerol-3-phosphate acyltransferase esterifies an acyl-group to the sn-1 position of sn-glycerol 3-phosphate to form 1-acyl-sn-glycerol 3-phosphate (lysophosphatidic acid or LPA). Third, the enzyme 1-acyl-sn-glycerol-3-phosphate acyltransferase converts LPA into phosphatidic acid (PA or 1,2-diacyl-sn-glycerol 3-phosphate) by esterifying an acyl-group to the sn-2 position of the glycerol backbone. PA is then transferred to the inner mitochondrial membrane to continue cardiolipin synthesis. Fourth, magnesium-dependent phosphatidate cytidylyltransferase catalyzes the conversion of PA into CDP-diacylglycerol. Fifth, CDP-diacylglycerol--glycerol-3-phosphate 3-phosphatidyltransferase synthesizes phosphatidylglycerophosphate (PGP). Sixth, phosphatidylglycerophosphatase and protein-tyrosine phosphatase dephosphorylates PGP to form phosphatidylglycerol (PG). Last, cardiolipin synthase catalyzes the synthesis of cardiolipin by transferring a phosphatidyl group from a second CDP-diacylglycerol to PG. It requires a divalent metal cation cofactor.

Reactions among these elements
1. Dihydroxyacetone phosphate + NADH => Glycerol 3-phosphate + NAD; enzyme: Glycerol-3-phosphate dehydrogenase [NAD(+)], cytoplasmic (Gpd1)
2. Isotridecanoyl-CoA + Glycerol 3-phosphate => Coenzyme A + LysoPA(i-13:0/0:0); enzyme: Glycerol-3-phosphate acyltransferase
3. LysoPA(i-13:0/0:0) + Anteisoheptadecanoyl-CoA => PA(i-13:0/a-17:0) + Coenzyme A; enzyme: 1-Acyl-sn-glycerol-3-phosphate acyltransferase epsilon
4. Cytidine triphosphate + PA(i-13:0/a-17:0) => Pyrophosphate + CDP-DG(i-13:0/a-17:0); enzyme: Phosphatidate cytidylyltransferase 2
5. CDP-DG(i-13:0/a-17:0) + Glycerol 3-phosphate => PGP(i-13:0/a-17:0) + Cytidine monophosphate; enzyme: CDP-diacylglycerol--glycerol-3-phosphate 3-phosphatidyltransferase, mitochondrial

Proteins
Glycerol-3-phosphate dehydrogenase [NAD(+)], cytoplasmic (Gpd1, P13707); Glycerol-3-phosphate dehydrogenase [NAD(+)], cytoplasmic (Gpd1, Q5DTS5); 1-Acyl-sn-glycerol-3-phosphate acyltransferase epsilon (Agpat5, Q9D1E8); 1-acyl-sn-glycerol-3-phosphate acyltransferase epsilon (Agpat5, Q8CGN6); Phosphatidate cytidylyltransferase 2 (Cds2, Q99L43); Phosphatidate cytidylyltransferase 2 (Cds2, Q6NSU1); CDP-diacylglycerol--glycerol-3-phosphate 3-phosphatidyltransferase, mitochondrial (Pgs1, Q8BHF7); CDP-diacylglycerol--glycerol-3-phosphate 3-phosphatidyltransferase, mitochondrial (Pgs1, Q8R4R7); Phosphatidylglycerophosphatase and protein-tyrosine phosphatase 1 (Ptpmt1, Q66GT5); Phosphatidylglycerophosphatase and protein-tyrosine phosphatase 1 (Ptpmt1, Q9D622); Glycerol-3-phosphate acyltransferase; Cardiolipin synthase

Genes in the diagram
Gpam, Crls1

Metabolites
Anteisoheptadecanoyl-CoA; CDP-DG(i-13:0/a-17:0); Coenzyme A; Cytidine monophosphate; Cytidine triphosphate; Dihydroxyacetone phosphate; Glycerol 3-phosphate; Hydrogen Ion; Isotridecanoyl-CoA; LysoPA(i-13:0/0:0); NAD; NADH; PA(i-13:0/a-17:0); PG(16:0/16:0); PGP(i-13:0/a-17:0); Phosphate; Pyrophosphate; Water

References
PMID 3027100, PMID 3755721, PMID 3015943, PMID 1721057, PMID 16682971, PMID 16141072